One subsystem of B_dorei (behzadk/ParaGEM), a genome-scale metabolic model of an organism or community that the file does not name: 3 reactions and 2 genes.
The model file names no subsystems; reactions are grouped by the subsystem or pathway that their identifiers have in BiGG, VMH, KEGG or MetaCyc, so a group may be only a fragment of its pathway.

1. Starch hydrolysis by alpha-1,4-amylase and alpha-1,6 pullulanase
   499 H2O + Starch n=1200 repeat units (300 repeat units amylose, 900 repeat units amylopectin, corresponds to potatoe starch) → 100 D-Glucose + 100 Maltose + 300 Maltotriose  (extracellular space)
   Genes: EEB24645_1 and EEB25284_1

2. Amylose hydrolysis by alpha-1,4-amylase
   199 H2O + Amylose (n=300 repeat units, alpha-1,4-glc) → 100 D-Glucose + 100 Maltose  (extracellular space)
   Genes: EEB25284_1

3. Pullulane hydrolysis by alpha-1,6 pullulanase and ?
   399 H2O + Pullulan (n=1200 repeat units, alpha-1,4 and alph-1,6 bounds) → 400 Maltotriose  (extracellular space)
   Genes: EEB24645_1

Genes: EEB24645_1, EEB25284_1

Subsystem: Starch metabolism